AGORA2 Enterococcus faecalis HIP11704: Cell wall biosynthesis
Organism: Enterococcus faecalis HIP11704
67 reactions and 53 genes.

1. dTDP-4-amino-4,6-dideoxy-D-glucose ammonia-lyase(dTDP-3-oxo-4,6-dideoxy-D-glucose-forming) (ADDGAL)
   dTDP-4-amino-4,6-dideoxy-D-galactose ⇌ dTDP-3-oxo-4,6-dideoxy-D-glucose + Ammonium  (cytosol)
   Genes: WP_002363108.1 or EFHG_RS14190 or EFHG_RS16685 or WP_002370634.1

2. R07384 (CDPEAS)
   CMP + 2 H+ + Plasmenylethanolamine ⇌ 1-Alkenyl-2-acylglycerol + CDP-ethanolamine(1-)  (cytosol)
   Genes: EFHG_RS06650 or WP_002355894.1

3. CDP-glycerol polyglycerophosphate glycerophosphotransferase (CDPGLYCGPT)
   N-Acetyl-beta-D-mannosaminyl-1,4-N-acetyl-D- glucosaminyldiphosphoundecaprenol + 45 CDPglycerol ⇌ 45 CMP + 45 H+ + Prenol-45n teichoic acid  (cytosol)
   Genes: EFHG_RS12025 and EFHG_RS20790

4. D-alanine-polyphosphoribitol ligase (ALAPGPL)
   45 D-alanine + 45 ATP + Prenol-45n teichoic acid → 45 AMP + 45 H2O + 45 Diphosphate + Prenol-45n teichoic acid-alanine substituted  (cytosol)
   Genes: (WP_002356389.1 or EFHG_RS13035) and EFHG_RS13030 and EFHG_RS13040 and EFHG_RS13045

5. Teichoic acid D-alanine substituted export (TECAAE)
   Peptidoglycan polymer (n-1 subunits) + Prenol-45n teichoic acid-alanine substituted ⇌ glycerol teichoic acid (n=45), linked, D-ala substituted + Undecaprenyl phosphate  (cytosol)
   Genes: (EFHG_RS11985 or EFHG_RS11090) and (EFHG_RS11085 or EFHG_RS11990)

6. UDP-N-acetylglucosamine:undecaprenylphosphate N-acetylglucosamine -1-phosphate transferase (ACGAMT), EC 2.7.8.33
   UDP-N-acetyl-alpha-D-glucosamine(2-) + Undecaprenyl phosphate → UMP + Undecaprenyl diphospho N-acetyl-glucosamine  (cytosol)
   Genes: EFHG_RS11145

7. Minor teichoic acid synthesis (n=30) (TECA4S)
   H2O + 30 UDP-N-acetyl-D-galactosamine(2-) + 30 UDPglucose ⇌ minor teichoic acid (acetylgalactosamine glucose phosphate, n=30) + 30 UDP + 30 UMP  (cytosol)

8. phospho-N-acetylmuramoyl-pentapeptide-transferase (gamma-glutamate) (PAPPT2), EC 2.7.8.13
   UDP-N-acetylmuramoyl-L-alanyl-gamma-D-glutamyl-L-lysyl-D-alanyl-D-alanine + Undecaprenyl phosphate → Undecaprenyl-diphospho-N-acetylmuramoyl-L-alanyl-gamma-D-glutamyl-L-lysyl-D-alanyl-D-alanine + UMP  (cytosol)
   Genes: EFHG_RS06650 or WP_002355894.1

9. UDP-N-acetylglucosamine-N-acetylmuramyl-(pentapeptide)pyrophosphoryl-undecaprenol N-acetylglucosamine transferase (UAGPT2), EC 2.4.1.227
   Undecaprenyl-diphospho-N-acetylmuramoyl-L-alanyl-gamma-D-glutamyl-L-lysyl-D-alanyl-D-alanine + UDP-N-acetyl-alpha-D-glucosamine(2-) → H+ + Undecaprenyl-diphospho-N-acetylmuramoyl-(N-acetylglucosamine)-L-alanyl-gamma-D-glutamyl-L-lysyl-D-alanyl-D-alanine + UDP  (cytosol)
   Genes: WP_002355896.1 or EFHG_RS06640

10. glutamine synthetase (uaaGgla) (GLNSP2), EC 6.3.1.2
   ATP + Ammonium + Undecaprenyl-diphospho-N-acetylmuramoyl-(N-acetylglucosamine)-L-alanyl-gamma-D-glutamyl-L-lysyl-D-alanyl-D-alanine → ADP + H+ + phosphate + Undecaprenyl-diphospho-N-acetylmuramoyl-(N-acetylglucosamine)-L-alanyl-D-isoglutaminyl-L-lysyl-D-alanyl-D-alanine  (cytosol)
   Genes: EFHG_RS10985

11. phospho-N-acetylmuramoyl-pentapeptide-transferase (meso-2,6-diaminopimelate) (PAPPT3), EC 2.7.8.13
   Undecaprenyl phosphate + UDP-N-acetylmuramoyl-L-alanyl-D-glutamyl-meso-2,6-diaminopimeloyl-D-alanyl-D-alanine → Undecaprenyl-diphospho-N-acetylmuramoyl-L-alanyl-D-glutamyl-meso-2,6-diaminopimeloyl-D-alanyl-D-alanine + UMP  (cytosol)
   Genes: EFHG_RS06650 or WP_002355894.1

12. UDP-N-acetylglucosamine-N-acetylmuramyl-(pentapeptide)pyrophosphoryl-undecaprenol N-acetylglucosamine transferase (UAGPT3), EC 2.4.1.227
   UDP-N-acetyl-alpha-D-glucosamine(2-) + Undecaprenyl-diphospho-N-acetylmuramoyl-L-alanyl-D-glutamyl-meso-2,6-diaminopimeloyl-D-alanyl-D-alanine → H+ + Undecaprenyl-diphospho-N-acetylmuramoyl-(N-acetylglucosamine)-L-ala-D-glu-meso-2,6-diaminopimeloyl-D-ala-D-ala + UDP  (cytosol)
   Genes: EFHG_RS06640 or WP_002355896.1

13. glutamine synthetase (uaagmda) (GLNSP3), EC 6.3.1.2
   ATP + Ammonium + Undecaprenyl-diphospho-N-acetylmuramoyl-(N-acetylglucosamine)-L-ala-D-glu-meso-2,6-diaminopimeloyl-D-ala-D-ala → ADP + H+ + phosphate + Undecaprenyl-diphospho-N-acetylmuramoyl-(N-acetylglucosamine)-L-alanyl-D-glutaminyl-meso-2,6-diaminopimeloyl-D-alanyl-D-alanine  (cytosol)
   Genes: EFHG_RS10985

14. Peptidoglycan subunit synthesis (PEPGLY)
   Peptidoglycan polymer (n-1 subunits) + H+ + Undecaprenyl-diphospho-N-acetylmuramoyl-(N-acetylglucosamine)-L-ala-D-glu-meso-2,6-diaminopimeloyl-D-ala-D-ala → Peptidoglycan polymer (n subunits) + CO2 + Undecaprenyl diphosphate  (cytosol)
   Genes: EFHG_RS16130 or EFHG_RS20910 or EFHG_RS18435

15. undecaprenyl-diphosphatase (UDCPDP), EC 3.6.1.27
   H2O + Undecaprenyl diphosphate → H+ + phosphate + Undecaprenyl phosphate  (cytosol)
   Genes: EFHG_RS11780 or EFHG_RS10095 or WP_000242080.1 or WP_002356708.1

16. Teichoic acid glucose substituted export (TECAGE)
   Peptidoglycan polymer (n-1 subunits) + Prenol-45n teichoic acid-glucose substituted ⇌ glycerol teichoic acid (n=45), linked, glucose substituted + Undecaprenyl phosphate  (cytosol)
   Genes: (EFHG_RS11090 or EFHG_RS11985) and (EFHG_RS11990 or EFHG_RS11085)

17. Teichoic acid unsubstituted export (TECAUE)
   Peptidoglycan polymer (n-1 subunits) + Prenol-45n teichoic acid ⇌ glycerol teichoic acid (n=45), linked, unsubstituted + Undecaprenyl phosphate  (cytosol)
   Genes: (EFHG_RS11985 or EFHG_RS11090) and (EFHG_RS11990 or EFHG_RS11085)

18. Polyglycerol-phosphate alpha-glucosyltransferase (PGPGT)
   Prenol-45n teichoic acid + 45 UDPglucose ⇌ 45 H+ + Prenol-45n teichoic acid-glucose substituted + 45 UDP  (cytosol)

19. Ethanolamine ammonia-lyase (ETHAAL), EC 4.3.1.7
   Ethanolamine → Acetaldehyde + Ammonium  (cytosol)
   Genes: EFHG_RS18965 or (EFHG_RS18970 or WP_002363986.1) or (WP_002356808.1 or EFHG_RS11450)

20. glucosamine-1-phosphate N-acetyltransferase (G1PACT), EC 2.3.1.157
   Acetyl-CoA + D-Glucosamine 1-phosphate → N-Acetyl-D-glucosamine 1-phosphate + CoA + H+  (cytosol)
   Genes: 565646.5.1513_5_4.peg

21. glutamine synthetase (uaaAgld) (GLNSP1), EC 6.3.1.2
   ATP + Ammonium + Undecaprenyl-diphospho-N-acetylmuramoyl-(N-acetylglucosamine)-L-alanyl-D-glutamyl-L-lysyl-D-alanyl-D-alanine → ADP + H+ + phosphate + Undecaprenyl-diphospho-N-acetylmuramoyl-(N-acetylglucosamine)-L-alanyl-D-glutaminyl-L-lysyl-D-alanyl-D-alanine  (cytosol)
   Genes: EFHG_RS10985

22. Hexadecanoyl(palmitoyl)-glycerol-3-phosphate O-acyltransferase (HDG3PACT)
   Glycerol 3-phosphate + fa6coa,Iso-C16:0 CoA Isohexadecanoyl-CoA ⇌ 1-hexadecanoyl-sn-glycerol 3-phosphate + CoA  (cytosol)
   Genes: WP_002371112.1 or (EFHG_RS08410 and EFHG_RS18910)

23. isoheptadecanoyl-UDP-glucosyltransferase (monoglucosyl) (IHDUDPMG)
   1,2-Diisoheptadecanoyl-sn-glycerol + UDPglucose ⇌ H+ + Monoglucosyl-1,2 diisoheptadecanoylglycerol + UDP  (cytosol)

24. isoheptadecanoyl-UDP-glucosyltransferase (diglucosyl) (IHDUDPG)
   Monoglucosyl-1,2 diisoheptadecanoylglycerol + UDPglucose ⇌ Diglucosyl-1,2 diisoheptadecanoylglycerol + H+ + UDP  (cytosol)

25. isoheptadecanoyl-lipoteichoic acid synthesis (n=24), linked, unsubstituted (TECA1SI17), EC 2.7.8.12
   24 CDPglycerol + Diglucosyl-1,2 diisoheptadecanoylglycerol ⇌ 24 CMP + 24 H+ + Isoheptadecanoyllipoteichoic acid (n=24), linked, unsubstituted  (cytosol)
   Genes: EFHG_RS12025

26. Isoheptadecanoyl-lipoteichoic acid synthesis n=24 linked glucose substituted (TECA2SI17)
   Isoheptadecanoyllipoteichoic acid (n=24), linked, unsubstituted + 24 UDPglucose ⇌ 24 H+ + Isoheptadecanoyllipoteichoic acid (n=24), linked, glucose substituted + 24 UDP  (cytosol)

27. Isoheptadecanoyl-lipoteichoic acid synthesis n=24 unlinked D-alanine substituted (TECA3SI17)
   24 D-alanine + 24 ATP + Isoheptadecanoyllipoteichoic acid (n=24), linked, unsubstituted → 24 AMP + 24 H2O + Isoheptadecanoyllipoteichoic acid (n=24), linked, D-alanine substituted + 24 Diphosphate  (cytosol)
   Genes: EFHG_RS13030

28. isoheptadecanoyl-lipoteichoic acid synthesis (n=24), linked, N-acetylglucosamine substituted (TECA5SI17), EC 2.7.8.-
   Isoheptadecanoyllipoteichoic acid (n=24), linked, unsubstituted + 24 UDP-N-acetyl-alpha-D-glucosamine(2-) ⇌ 24 H+ + Isoheptadecanoyllipoteichoic acid (n=24), linked, N-acetyl-D-glucosamine + 24 UDP  (cytosol)
   Genes: EFHG_RS11145

29. phosphoglucosamine mutase (PGAMT), EC 5.4.2.10
   D-Glucosamine 1-phosphate ⇌ D-Glucosamine 6-phosphate  (cytosol)
   Genes: 565646.5.1041_3.peg or 565646.5.1194_3.peg or 565646.5.1739_3.peg

30. Stearoyl-glycerol-3-phosphate O-acyltransferase (SGAT)
   Glycerol 3-phosphate + Stearoyl-CoA (n-C18:0CoA) → 1-octadecanoyl-sn-glycerol 3-phosphate + CoA  (cytosol)
   Genes: WP_002371112.1 or (EFHG_RS18910 and EFHG_RS08410)

31. Stearoyl-UDP-glucosyltransferase monoglucosyl (SUDPMGT)
   1,2-Diacyl-sn-glycerol (dioctadecanoyl, n-C18:0) + UDPglucose → H+ + Monoglucosyl-1,2 distearoylglycerol + UDP  (cytosol)

32. Stearoyl-UDP-glucosyltransferase diglucosyl (SUDPDGT)
   Monoglucosyl-1,2 distearoylglycerol + UDPglucose → Diglucosyl-1,2 distearoylglycerol + H+ + UDP  (cytosol)

33. stearoyl-lipoteichoic acid synthesis (n=24), linked, unsubstituted (TECA1S180), EC 2.7.8.12
   24 CDPglycerol + Diglucosyl-1,2 distearoylglycerol ⇌ 24 CMP + 24 H+ + Stearoyllipoteichoic acid (n=24), linked, unsubstituted  (cytosol)
   Genes: EFHG_RS12025

34. Stearoyl-lipoteichoic acsd synthesis n=24 linked glucose substituted (TECA2S180)
   Stearoyllipoteichoic acid (n=24), linked, unsubstituted + 24 UDPglucose ⇌ 24 H+ + Stearoyllipoteichoic acid (n=24), linked, glucose substituted + 24 UDP  (cytosol)

35. Stearoyl-lipoteichoic acid synthesis n=24 unlinked D-alanine substituted (TECA3S180)
   24 D-alanine + 24 ATP + Stearoyllipoteichoic acid (n=24), linked, unsubstituted → 24 AMP + 24 H2O + 24 Diphosphate + Stearoyllipoteichoic acid (n=24), linked, D-alanine substituted  (cytosol)
   Genes: EFHG_RS13030

36. stearoyl-lipoteichoic acid synthesis (n=24), linked, N-acetylglucosamine substituted (TECA5S180), EC 2.7.8.-
   Stearoyllipoteichoic acid (n=24), linked, unsubstituted + 24 UDP-N-acetyl-alpha-D-glucosamine(2-) ⇌ 24 H+ + Stearoyllipoteichoic acid (n=24), linked, N-acetyl-D-glucosamine + 24 UDP  (cytosol)
   Genes: EFHG_RS11145

37. Tetradecanoyl-CoA(myristoyl)-glycerol-3-phosphate O-acyltransferase (TDG3PACT)
   Glycerol 3-phosphate + Tetradecanoyl-CoA (n-C14:0CoA) ⇌ 1-tetradecanoyl-sn-glycerol 3-phosphate + CoA  (cytosol)
   Genes: WP_002371112.1 or (EFHG_RS08410 and EFHG_RS18910)

38. DTDP-4-Dehydrorhamnose 3, 5-Epimerase (TDPDRE), EC 5.1.3.13
   dTDP-4-dehydro-6-deoxy-alpha-D-glucose(2-) → dTDP-4-dehydro-6-deoxy-L-mannose(2-)  (cytosol)
   Genes: WP_002370380.1 or EFHG_RS11120

39. myristoyl-lipoteichoic acid synthesis (n=24), linked, unsubstituted (TECA1S140), EC 2.7.8.12
   24 CDPglycerol + Diglucosyl-1,2 dimyristoylglycerol ⇌ 24 CMP + 24 H+ + Myristoyllipoteichoic acid (n=24), linked, unsubstituted  (cytosol)
   Genes: EFHG_RS12025

40. Myristoyl-lipoteichoic acid synthesis n=24 unlinked D-alanine substituted (TECA3S140)
   24 D-alanine + 24 ATP + Myristoyllipoteichoic acid (n=24), linked, unsubstituted → 24 AMP + 24 H2O + Myristoyllipoteichoic acid (n=24), linked, D-alanine substituted + 24 Diphosphate  (cytosol)
   Genes: EFHG_RS13030

41. myristoyl-lipoteichoic acid synthesis (n=24), linked, N-acetylglucosamine substituted (TECA5S140), EC 2.7.8.-
   Myristoyllipoteichoic acid (n=24), linked, unsubstituted + 24 UDP-N-acetyl-alpha-D-glucosamine(2-) ⇌ 24 H+ + Myristoyllipoteichoic acid (n=24), linked, N-acetyl-D-glucosamine + 24 UDP  (cytosol)
   Genes: EFHG_RS11145

42. palmitoyl-lipoteichoic acid synthesis (n=24), linked, unsubstituted (TECA1S160), EC 2.7.8.12
   24 CDPglycerol + Diglucosyl-1,2 dipalmitoylglycerol ⇌ 24 CMP + 24 H+ + Palmitoyllipoteichoic acid (n=24), linked, unsubstituted  (cytosol)
   Genes: EFHG_RS12025

43. Palmitoyl-lipoteichoic acid synthesis n=24 unlinked D-alanine substituted (TECA3S160)
   24 D-alanine + 24 ATP + Palmitoyllipoteichoic acid (n=24), linked, unsubstituted → 24 AMP + 24 H2O + Palmitoyllipoteichoic acid (n=24), linked, D-alanine substituted + 24 Diphosphate  (cytosol)
   Genes: EFHG_RS13030

44. palmitoyl-lipoteichoic acid synthesis (n=24), linked, N-acetylglucosamine substituted (TECA5S160), EC 2.7.8.-
   Palmitoyllipoteichoic acid (n=24), linked, unsubstituted + 24 UDP-N-acetyl-alpha-D-glucosamine(2-) ⇌ 24 H+ + Palmitoyllipoteichoic acid (n=24), linked, N-acetyl-D-glucosamine + 24 UDP  (cytosol)
   Genes: EFHG_RS11145

45. anteisopentadecanoyl-lipoteichoic acid synthesis (n=24), linked, unsubstituted (TECA1SAI15), EC 2.7.8.12
   24 CDPglycerol + Diglucosyl-1,2 dianteisopentadecanoylglycerol ⇌ Anteisopentadecanoyllipoteichoic acid (n=24), linked, unsubstituted + 24 CMP + 24 H+  (cytosol)
   Genes: EFHG_RS12025

46. Anteisopentadecanoyl-lipoteichoic acid synthesis n=24 unlinked D-alanine substituted (TECA3SAI15)
   Anteisopentadecanoyllipoteichoic acid (n=24), linked, unsubstituted + 24 D-alanine + 24 ATP → Anteisopentadecanoyllipoteichoic acid (n=24), linked, D-alanine substituted + 24 AMP + 24 H2O + 24 Diphosphate  (cytosol)
   Genes: EFHG_RS13030

47. anteisopentadecanoyl-lipoteichoic acid synthesis (n=24), linked, N-acetylglucosamine substituted (TECA5SAI15), EC 2.7.8.-
   Anteisopentadecanoyllipoteichoic acid (n=24), linked, unsubstituted + 24 UDP-N-acetyl-alpha-D-glucosamine(2-) ⇌ Anteisopentadecanoyllipoteichoic acid (n=24), linked, N-acetyl-D-glucosamine + 24 H+ + 24 UDP  (cytosol)
   Genes: EFHG_RS11145

48. anteisoheptadecanoyl-lipoteichoic acid synthesis (n=24), linked, unsubstituted (TECA1SAI17), EC 2.7.8.12
   24 CDPglycerol + Diglucosyl-1,2 dianteisoheptadecanoylglycerol ⇌ Anteisoheptadecanoyllipoteichoic acid (n=24), linked, unsubstituted + 24 CMP + 24 H+  (cytosol)
   Genes: EFHG_RS12025

49. Anteisoheptadecanoyl-lipoteichoic acid synthesis n=24 linked glucose substituted (TECA2SAI17)
   Anteisoheptadecanoyllipoteichoic acid (n=24), linked, unsubstituted + 24 UDPglucose ⇌ Anteisoheptadecanoyllipoteichoic acid (n=24), linked, glucose substituted + 24 H+ + 24 UDP  (cytosol)

50. Anteisoheptadecanoyl-lipoteichoic acid synthesis n=24 unlinked D-alanine substituted (TECA3SAI17)
   Anteisoheptadecanoyllipoteichoic acid (n=24), linked, unsubstituted + 24 D-alanine + 24 ATP → Anteisoheptadecanoyllipoteichoic acid (n=24), linked, D-alanine substituted + 24 AMP + 24 H2O + 24 Diphosphate  (cytosol)
   Genes: EFHG_RS13030

51. anteisoheptadecanoyl-lipoteichoic acid synthesis (n=24), linked, N-acetylglucosamine substituted (TECA5SAI17), EC 2.7.8.-
   Anteisoheptadecanoyllipoteichoic acid (n=24), linked, unsubstituted + 24 UDP-N-acetyl-alpha-D-glucosamine(2-) ⇌ Anteisoheptadecanoyllipoteichoic acid (n=24), linked, N-acetyl-D-glucosamine + 24 H+ + 24 UDP  (cytosol)
   Genes: EFHG_RS11145

52. isotetradecanoyl-lipoteichoic acid synthesis (n=24), linked, unsubstituted (TECA1SI14), EC 2.7.8.12
   24 CDPglycerol + Diglucosyl-1,2 diisotetradecanoylglycerol ⇌ 24 CMP + 24 H+ + Isotetradecanoyllipoteichoic acid (n=24), linked, unsubstituted  (cytosol)
   Genes: EFHG_RS12025

53. Isotetradecanoyl-lipoteichoic acid synthesis n=24 unlinked D-alanine substituted (TECA3SI14)
   24 D-alanine + 24 ATP + Isotetradecanoyllipoteichoic acid (n=24), linked, unsubstituted → 24 AMP + 24 H2O + Isotetradecanoyllipoteichoic acid (n=24), linked, D-alanine substituted + 24 Diphosphate  (cytosol)
   Genes: EFHG_RS13030

54. isotetradecanoyl-lipoteichoic acid synthesis (n=24), linked, N-acetylglucosamine substituted (TECA5SI14), EC 2.7.8.-
   Isotetradecanoyllipoteichoic acid (n=24), linked, unsubstituted + 24 UDP-N-acetyl-alpha-D-glucosamine(2-) ⇌ 24 H+ + Isotetradecanoyllipoteichoic acid (n=24), linked, N-acetyl-D-glucosamine + 24 UDP  (cytosol)
   Genes: EFHG_RS11145

55. isopentadecanoyl-lipoteichoic acid synthesis (n=24), linked, unsubstituted (TECA1SI15), EC 2.7.8.12
   24 CDPglycerol + Diglucosyl-1,2 diisopentadecanoylglycerol ⇌ 24 CMP + 24 H+ + Isopentadecanoyllipoteichoic acid (n=24), linked, unsubstituted  (cytosol)
   Genes: EFHG_RS12025

56. Isopentadecanoyl-lipoteichoic acid synthesis n=24 unlinked D-alanine substituted (TECA3SI15)
   24 D-alanine + 24 ATP + Isopentadecanoyllipoteichoic acid (n=24), linked, unsubstituted → 24 AMP + 24 H2O + Isopentadecanoyllipoteichoic acid (n=24), linked, D-alanine substituted + 24 Diphosphate  (cytosol)
   Genes: EFHG_RS13030

57. isopentadecanoyl-lipoteichoic acid synthesis (n=24), linked, N-acetylglucosamine substituted (TECA5SI15), EC 2.7.8.-
   Isopentadecanoyllipoteichoic acid (n=24), linked, unsubstituted + 24 UDP-N-acetyl-alpha-D-glucosamine(2-) ⇌ 24 H+ + Isopentadecanoyllipoteichoic acid (n=24), linked, N-acetyl-D-glucosamine + 24 UDP  (cytosol)
   Genes: EFHG_RS11145

58. isohexadecanoyl-lipoteichoic acid synthesis (n=24), linked, unsubstituted (TECA1SI16), EC 2.7.8.12
   24 CDPglycerol + Diglucosyl-1,2 diisohexadecanoylglycerol ⇌ 24 CMP + 24 H+ + Isohexadecanoyllipoteichoic acid (n=24), linked, unsubstituted  (cytosol)
   Genes: EFHG_RS12025

59. Isohexadecanoyl-lipoteichoic acid synthesis n=24 unlinked D-alanine substituted (TECA3SI16)
   24 D-alanine + 24 ATP + Isohexadecanoyllipoteichoic acid (n=24), linked, unsubstituted → 24 AMP + 24 H2O + Isohexadecanoyllipoteichoic acid (n=24), linked, D-alanine substituted + 24 Diphosphate  (cytosol)
   Genes: EFHG_RS13030

60. isohexadecanoyl-lipoteichoic acid synthesis (n=24), linked, N-acetylglucosamine substituted (TECA5SI16), EC 2.7.8.-
   Isohexadecanoyllipoteichoic acid (n=24), linked, unsubstituted + 24 UDP-N-acetyl-alpha-D-glucosamine(2-) ⇌ 24 H+ + Isohexadecanoyllipoteichoic acid (n=24), linked, N-acetyl-D-glucosamine + 24 UDP  (cytosol)
   Genes: EFHG_RS11145

61. UDP-N-acetylenolpyruvoylglucosamine reductase (UAPGR), EC 1.1.1.158
   H+ + NADPH + UDP-N-acetyl-3-O-(1-carboxyvinyl)-D-glucosamine → NADP+ + UDP-N-acetylmuramate  (cytosol)
   Genes: WP_010815841.1 or WP_002356404.1 or EFHG_RS12970

62. UDP-N-acetylmuramoyl-L-alanine synthetase (UAMAS), EC 6.3.2.8
   L-alanine + ATP + UDP-N-acetylmuramate → ADP + H+ + phosphate + UDP-N-acetylmuramoyl-L-alanine  (cytosol)
   Genes: EFHG_RS17745

63. UDP-N-acetylmuramoyl-L-alanyl-D-glutamate synthetase (UAMAGS), EC 6.3.2.9
   ATP + D-Glutamate + UDP-N-acetylmuramoyl-L-alanine → ADP + H+ + phosphate + UDP-N-acetylmuramoyl-L-alanyl-D-glutamate  (cytosol)
   Genes: WP_002355895.1 or EFHG_RS06645

64. UDP-N-acetylmuramoyl-L-alanyl-D-glutamate:L-lysine ligase (AMAGLL)
   ATP + L-lysine + UDP-N-acetylmuramoyl-L-alanyl-D-glutamate ⇌ ADP + H+ + phosphate + UDP-N-acetylmuramoyl-L-alanyl-alpha-D-glutamyl-L-lysine  (cytosol)
   Genes: EFHG_RS13245 or WP_002394065.1

65. UDP-N-acetylmuramoyl-L-alanyl-D-glutamyl-meso-2,6-diaminopimelate synthetase (UAAGDS), EC 6.3.2.13
   meso-2,6-Diaminoheptanedioate + ATP + UDP-N-acetylmuramoyl-L-alanyl-D-glutamate → ADP + H+ + phosphate + UDP-N-acetylmuramoyl-L-alanyl-D-gamma-glutamyl-meso-2,6-diaminopimelate  (cytosol)
   Genes: WP_002355117.1

66. UDP-N-acetylmuramoyl-L-alanyl-D-glutamyl-meso-2,6-diaminopimeloyl-D-alanyl-D-alanine synthetase (UGMDDS), EC 6.3.2.15
   D-Alanyl-D-alanine + ATP + UDP-N-acetylmuramoyl-L-alanyl-D-gamma-glutamyl-meso-2,6-diaminopimelate → ADP + H+ + phosphate + UDP-N-acetylmuramoyl-L-alanyl-D-glutamyl-meso-2,6-diaminopimeloyl-D-alanyl-D-alanine  (cytosol)
   Genes: WP_002370745.1

67. Undecaprenyl diphosphate synthase (UDCPDPS), EC 2.5.1.31
   Farnesyl diphosphate + 8 Isopentenyl diphosphate → 8 Diphosphate + Undecaprenyl diphosphate  (cytosol)
   Genes: EFHG_RS12035

Genes: EFHG_RS11145, WP_002363108.1, EFHG_RS14190, EFHG_RS16685, WP_002370634.1, WP_002356389.1, EFHG_RS13035, EFHG_RS13030, EFHG_RS13040, EFHG_RS13045, EFHG_RS13245, WP_002394065.1, EFHG_RS06650, WP_002355894.1, EFHG_RS12025, EFHG_RS20790, EFHG_RS18965, EFHG_RS18970, WP_002363986.1, WP_002356808.1, EFHG_RS11450, 565646.5.1513_5_4.peg, EFHG_RS10985, WP_002371112.1, EFHG_RS08410, EFHG_RS18910, EFHG_RS16130, EFHG_RS20910, EFHG_RS18435, 565646.5.1041_3.peg, 565646.5.1194_3.peg, 565646.5.1739_3.peg, WP_002370380.1, EFHG_RS11120, EFHG_RS11985, EFHG_RS11090, EFHG_RS11085, EFHG_RS11990, WP_002355117.1, WP_002355896.1, EFHG_RS06640, WP_002355895.1, EFHG_RS06645, EFHG_RS17745, WP_010815841.1, WP_002356404.1, EFHG_RS12970, EFHG_RS11780, EFHG_RS10095, WP_000242080.1, WP_002356708.1, EFHG_RS12035, WP_002370745.1